A KEGG organism pathway
Organism: Vibrio cholerae O1 El Tor N16961 (Prokaryotes > Bacteria > other Gammaproteobacteria > Vibrio)
Derived from the reference map by orthology, which does not show that the pathway is active here.

Reaction sequence 1:
1) Pyruvate + Thiamin diphosphate => 2-(alpha-Hydroxyethyl)thiamine diphosphate. Pyruvate + Thiamin diphosphate <=> 2-(alpha-Hydroxyethyl)thiamine diphosphate + CO2 (R00014, EC 1.2.4.1). Catalysed by pyruvate dehydrogenase E1 component: VC_2414.
2) 2-(alpha-Hydroxyethyl)thiamine diphosphate + Enzyme N6-(lipoyl)lysine <=> [Dihydrolipoyllysine-residue acetyltransferase] S-acetyldihydrolipoyllysine + Thiamin diphosphate (R03270, EC 1.2.4.1). Catalysed by pyruvate dehydrogenase E1 component: VC_2414.
3) [Dihydrolipoyllysine-residue acetyltransferase] S-acetyldihydrolipoyllysine <=> Acetyl-CoA + Enzyme N6-(dihydrolipoyl)lysine. Acetyl-CoA + Enzyme N6-(dihydrolipoyl)lysine <=> CoA + [Dihydrolipoyllysine-residue acetyltransferase] S-acetyldihydrolipoyllysine (R02569, EC 2.3.1.12). Catalysed by pyruvate dehydrogenase E2 component (dihydrolipoyllysine-residue acetyltransferase): VC_2413.
* Alternative to steps 1-3: Pyruvate => Acetyl-CoA. Pyruvate + CoA + NAD+ <=> Acetyl-CoA + CO2 + NADH + H+ (R00209, EC 1.2.1.104). Catalysed by pyruvate dehydrogenase E1 component: VC_2414; dihydrolipoyl dehydrogenase: VC_2412, VC_2638; pyruvate dehydrogenase E2 component (dihydrolipoyllysine-residue acetyltransferase): VC_2413. Alternatively: 2 Reduced ferredoxin + Acetyl-CoA + CO2 + 2 H+ <=> 2 Oxidized ferredoxin + Pyruvate + CoA (R01196, EC 1.2.7.1). Catalysed by pyruvate-ferredoxin/flavodoxin oxidoreductase: VC_A0530. Alternatively: Pyruvate + CoA + Oxidized flavodoxin <=> Acetyl-CoA + CO2 + Reduced flavodoxin (R10866, EC 1.2.8.1). Catalysed by pyruvate-ferredoxin/flavodoxin oxidoreductase: VC_A0530.
4) Enzyme N6-(dihydrolipoyl)lysine <=> Enzyme N6-(lipoyl)lysine. Enzyme N6-(dihydrolipoyl)lysine + NAD+ <=> Enzyme N6-(lipoyl)lysine + NADH + H+ (R07618, EC 1.8.1.4). Catalysed by dihydrolipoyl dehydrogenase: VC_2412, VC_2638.

Reaction sequence 2:
1) Acetyl-CoA <=> Acetyl phosphate. Acetyl-CoA + Orthophosphate <=> CoA + Acetyl phosphate (R00230, EC 2.3.1.8). Catalysed by phosphate acetyltransferase: VC_1097.
2) Acetyl phosphate <=> Acetate. ATP + Acetate <=> ADP + Acetyl phosphate (R00315, EC 2.7.2.1). Catalysed by acetate kinase: VC_1098, VC_A0235.

Reaction sequence 3:
1) Phosphoenolpyruvate + CO2 => Oxaloacetate. Orthophosphate + Oxaloacetate <=> H2O + Phosphoenolpyruvate + CO2 (R00345, EC 4.1.1.31). Catalysed by phosphoenolpyruvate carboxylase: VC_2646.
2) Oxaloacetate <=> (S)-Malate. (S)-Malate + NAD+ <=> Oxaloacetate + NADH + H+ (R00342, EC 1.1.1.37). Catalysed by malate dehydrogenase: VC_0432.

Further reactions:
* (S)-Malate <=> Pyruvate + CO2. (S)-Malate + NADP+ <=> Pyruvate + CO2 + NADPH + H+ (R00216, EC 1.1.1.40). Catalysed by malate dehydrogenase (oxaloacetate-decarboxylating)(NADP+): VC_2681.
* Pyruvate <=> Phosphoenolpyruvate. ATP + Pyruvate + H2O <=> AMP + Phosphoenolpyruvate + Orthophosphate (R00199, EC 2.7.9.2). Catalysed by pyruvate, water dikinase: VC_A0987.
* Phosphoenolpyruvate => Pyruvate. ATP + Pyruvate <=> ADP + Phosphoenolpyruvate (R00200, EC 2.7.1.40). Catalysed by pyruvate kinase: VC_0485, VC_2008, VC_A0708.
* Acetyl phosphate => Acetate. Acetyl phosphate + H2O <=> Acetate + Orthophosphate (R00317, EC 3.6.1.7). Catalysed by acylphosphatase: VC_1355.
* Acetyl-CoA + Formate <=> Pyruvate. Acetyl-CoA + Formate <=> CoA + Pyruvate (R00212, EC 2.3.1.54). Catalysed by formate C-acetyltransferase: VC_1866.
* Acetate <=> Acetyl adenylate. ATP + Acetate <=> Diphosphate + Acetyl adenylate (R00316, EC 6.2.1.1). Catalysed by acetyl-CoA synthetase: VC_0298.
* Acetyl adenylate <=> Acetyl-CoA. Acetyl adenylate + CoA <=> AMP + Acetyl-CoA (R00236, EC 6.2.1.1). Catalysed by acetyl-CoA synthetase: VC_0298.
* Acetyl-CoA => Acetoacetyl-CoA. 2 Acetyl-CoA <=> CoA + Acetoacetyl-CoA (R00238, EC 2.3.1.9). Catalysed by acetyl-CoA C-acetyltransferase: VC_A0690.
* Acetyl-CoA => (S)-Malate. (S)-Malate + CoA <=> Acetyl-CoA + H2O + Glyoxylate (R00472, EC 2.3.3.9). Catalysed by malate synthase: VC_0734.
* (S)-Malate <=> Pyruvate. (S)-Malate + NAD+ <=> Pyruvate + CO2 + NADH + H+ (R00214, EC 1.1.1.38). Catalysed by malate dehydrogenase (oxaloacetate-decarboxylating): VC_1188.
* Acetyl-CoA => Malonyl-CoA. ATP + Acetyl-CoA + HCO3- <=> ADP + Orthophosphate + Malonyl-CoA (R00742, EC 6.4.1.2). Catalysed by acetyl-CoA carboxylase, biotin carboxylase subunit: VC_0295; acetyl-CoA carboxylase carboxyl transferase subunit alpha: VC_2244; acetyl-CoA carboxylase carboxyl transferase subunit beta: VC_1000; acetyl-CoA carboxylase biotin carboxyl carrier protein: VC_0296.
* Acetyl-CoA => alpha-Isopropylmalate. alpha-Isopropylmalate + CoA <=> Acetyl-CoA + 3-Methyl-2-oxobutanoic acid + H2O (R01213, EC 2.3.3.13). Catalysed by 2-isopropylmalate synthase: VC_2490.
* (R)-Lactate => Pyruvate. (R)-Lactate + Acceptor <=> Pyruvate + Reduced acceptor (R00297, EC 1.1.99.6). Catalysed by D-lactate dehydrogenase: VC_A0985.
* (R)-Lactate <=> Pyruvate. (R)-Lactate + NAD+ <=> Pyruvate + NADH + H+ (R00704, EC 1.1.1.28). Catalysed by D-lactate dehydrogenase: VC_A0192.
* Oxaloacetate <=> Phosphoenolpyruvate. ATP + Oxaloacetate <=> ADP + Phosphoenolpyruvate + CO2 (R00341, EC 4.1.1.49). Catalysed by phosphoenolpyruvate carboxykinase (ATP): VC_2738.
* Phosphoenolpyruvate => Pyruvate. Nucleoside triphosphate + Pyruvate <=> NDP + Phosphoenolpyruvate (R02320, EC 2.7.1.40). Catalysed by pyruvate kinase: VC_0485, VC_2008, VC_A0708.
* Oxaloacetate => Pyruvate. Oxaloacetate + 2 Sodium cation <=> Pyruvate + CO2 + 2 Sodium cation (R12212, EC 7.2.4.2). Catalysed by oxaloacetate decarboxylase (Na+ extruding) subunit alpha: VC_0550; oxaloacetate decarboxylase (Na+ extruding) subunit gamma: VC_0549, VC_0794; carboxybiotin decarboxylase: VC_0551, VC_0792.
* (S)-Malate <=> Fumarate. (S)-Malate <=> Fumarate + H2O (R01082, EC 4.2.1.2). Catalysed by fumarate hydratase, class I: VC_1304; fumarate hydratase, class II: VC_1573.
* Fumarate => Succinate. Quinone + Succinate <=> Hydroquinone + Fumarate (R02164, EC 1.3.5.1). Catalysed by succinate dehydrogenase flavoprotein subunit: VC_2656; succinate dehydrogenase iron-sulfur subunit: VC_2657; succinate dehydrogenase subunit C: VC_2658; succinate dehydrogenase subunit D: VC_2659.
* (S)-Lactate => Pyruvate. (S)-Lactate + 2 Ferricytochrome c <=> Pyruvate + 2 Ferrocytochrome c + 2 H+ (R00196, EC 1.1.2.3). Catalysed by L-lactate dehydrogenase (cytochrome): VC_A0984.
* Acetaldehyde <=> Acetyl-CoA. Acetaldehyde + CoA + NAD+ <=> Acetyl-CoA + NADH + H+ (R00228, EC 1.2.1.10). Catalysed by acetaldehyde dehydrogenase / alcohol dehydrogenase: VC_2033.
* Acetaldehyde <=> Acetate. Acetaldehyde + NAD+ + H2O <=> Acetate + NADH + H+ (R00710, EC 1.2.1.3). Catalysed by aldehyde dehydrogenase (NAD+): VC_0819.
* Acetaldehyde <=> Acetate. Acetaldehyde + NADP+ + H2O <=> Acetate + NADPH + H+ (R00711, EC 1.2.1.-). Catalysed by aldehyde dehydrogenase: VC_1819.
* Ethanol <=> Acetaldehyde. Ethanol + NAD+ <=> Acetaldehyde + NADH + H+ (R00754, EC 1.1.1.1). Catalysed by acetaldehyde dehydrogenase / alcohol dehydrogenase: VC_2033.
* (R)-S-Lactoylglutathione => (R)-Lactate. (R)-S-Lactoylglutathione + H2O <=> Glutathione + (R)-Lactate (R01736, EC 3.1.2.6). Catalysed by hydroxyacylglutathione hydrolase: VC_1270, VC_2236.
* (R)-S-Lactoylglutathione <=> Methylglyoxal. (R)-S-Lactoylglutathione <=> Glutathione + Methylglyoxal (R02530, EC 4.4.1.5). Catalysed by lactoylglutathione lyase: VC_1010.

Compounds on the reference map, across all species:
Pyruvate; Acetyl-CoA; Acetate; Oxaloacetate; Succinate; Formate; Thiamin diphosphate; Phosphoenolpyruvate; Malonyl-CoA; Acetaldehyde; Fumarate; (S)-Malate; (S)-Lactate; Acetyl phosphate; (R)-Lactate; Acetoacetyl-CoA; (S)-Lactaldehyde; Ethanol; Methylglyoxal; (R)-Lactaldehyde; (R)-2-Hydroxybutane-1,2,4-tricarboxylate; (R)-2-Ethylmalate; alpha-Isopropylmalate; Acetylenedicarboxylate; (R)-S-Lactoylglutathione; 2-Hydroxyethylenedicarboxylate; 2-(alpha-Hydroxyethyl)thiamine diphosphate; Acetyl adenylate; 2-Propylmalate; Enzyme N6-(lipoyl)lysine; Enzyme N6-(dihydrolipoyl)lysine; [Dihydrolipoyllysine-residue acetyltransferase] S-acetyldihydrolipoyllysine

The pathway described above: Pyruvate metabolism - Vibrio cholerae O1 El Tor N16961
KEGG pathway vch00620
Class: Metabolism > Carbohydrate metabolism

Modules complete in this genome:
* Phosphate acetyltransferase-acetate kinase pathway, acetyl-CoA => acetate (M00579)
* CAM (Crassulacean acid metabolism), dark (M00168)
* Pyruvate oxidation, pyruvate => acetyl-CoA (M00307)

Related pathways:
* Glycolysis / Gluconeogenesis; Citrate cycle (TCA cycle); Fatty acid biosynthesis; Alanine, aspartate and glutamate metabolism; Glycine, serine and threonine metabolism; Valine, leucine and isoleucine biosynthesis; Lysine biosynthesis; Glyoxylate and dicarboxylate metabolism; Propanoate metabolism; Butanoate metabolism; Nicotinate and nicotinamide metabolism
